One subsystem of panAcinetobacter_pittii (opencobra/cobratoolbox), a genome-scale metabolic model of an organism or community that the file does not name: 6 reactions and 7 genes.

1. D-Fructose 1-Phosphate D-Glyceraldehyde-3-Phosphate-Lyase, EC 4.1.2.13
   D-Fructose 1-phosphate <=> Dihydroxyacetone phosphate + D-Glyceraldehyde  (cytosol)
   Genes: g.3519.peg.3574

2. Triokinase, EC 2.7.1.28
   ATP + D-Glyceraldehyde => ADP + Glyceraldehyde 3-phosphate + H+  (cytosol)
   Genes: g.3519.peg.1882

3. Fucokinase, EC 2.7.1.52
   ATP + L-fucose => ADP + L-Fucose 1-phosphate + H+  (cytosol)
   Genes: g.3519.peg.70

4. Phosphomannomutase, EC 5.4.2.8
   D-Mannose 1-phosphate <=> D-Mannose 6-phosphate  (cytosol)
   Genes: g.3519.peg.2905 or g.3519.peg.728

5. Mannose-6-Phosphate Isomerase, EC 5.3.1.8
   D-Mannose 6-phosphate <=> D-Fructose 6-phosphate  (cytosol)
   Genes: g.31207.CDS.1376

6. xylose isomerase, EC 5.3.1.5
   D-glucose <=> D-Fructose  (cytosol)
   Genes: g.3519.peg.2456

Subsystem: Fructose and mannose metabolism